Reactions with no subsystem in Caenorhabditis elegans (part 2 of 3)
Subsystem of No description (dengxiao01/model_contorl), a genome-scale metabolic model of Caenorhabditis elegans. It holds 391 reactions and 583 genes.

151. mnxr168131
   2 [Fe(II)-cytochrome b5] + (9Z)-heptadecenoyl-CoA + O2 ⇌ 2 [Fe(III)-cytochrome b5] + (9Z,12Z)-heptadecadienoyl-CoA + 2 H2O  (generic compartment 1)
   Genes: fat-2;W02A2.1

152. mnxr168272
   2 [Fe(II)-cytochrome b5] + N-octanoylsphinganine + O2 ⇌ 2 [Fe(III)-cytochrome b5] + N-octanoyl-4-hydroxysphinganine + H2O  (generic compartment 1)
   Genes: ttm-5;Y54E5A.1

153. mnxr168612, EC 1.14.19.6
   (9Z,12Z)-hexadecadienoyl-CoA + 2 [Fe(III)-cytochrome b5] + 2 H2O ⇌ 2 [Fe(II)-cytochrome b5] + (9Z)-hexadecenoyl-CoA + O2  (generic compartment 1)
   Genes: fat-2;W02A2.1

154. mnxr168858, EC 1.14.18.5
   2 [Fe(II)-cytochrome b5] + an N-acylsphinganine + O2 ⇌ 2 [Fe(III)-cytochrome b5] + an N-acyl-(4R)-4-hydroxysphinganine + H2O  (generic compartment 1)
   Genes: ttm-5;Y54E5A.1

155. mnxr168872, EC 1.14.19.44
   2 [Fe(II)-cytochrome b5] + (8Z,11Z,14Z,17Z)-eicosatetraenoyl-CoA + O2 ⇌ 2 [Fe(III)-cytochrome b5] + (5Z,8Z,11Z,14Z,17Z)-eicosapentaenoyl-CoA + 2 H2O  (generic compartment 1)
   Genes: fat-4;des-5;T13F2.1

156. mnxr168873, EC 1.14.19.44
   2 [Fe(II)-cytochrome b5] + (8Z,11Z,14Z)-eicosatrienoyl-CoA + O2 ⇌ 2 [Fe(III)-cytochrome b5] + (5Z,8Z,11Z,14Z)-eicosatetraenoyl-CoA + 2 H2O  (generic compartment 1)
   Genes: fat-4;des-5;T13F2.1

157. mnxr168894, EC 1.14.19.37
   2 [Fe(II)-cytochrome b5] + O2 + (11Z,14Z)-eicosadienoyl-CoA ⇌ 2 [Fe(III)-cytochrome b5] + (5Z,11Z,14Z)-eicosatrienoyl-CoA + 2 H2O  (generic compartment 1)
   Genes: fat-4;des-5;T13F2.1

158. mnxr168895, EC 1.14.19.37
   2 [Fe(II)-cytochrome b5] + (11Z,14Z,17Z)-eicosatrienoyl-CoA + O2 ⇌ 2 [Fe(III)-cytochrome b5] + (5Z,11Z,14Z,17Z)-eicosatetraenoyl-CoA + 2 H2O  (generic compartment 1)
   Genes: fat-4;des-5;T13F2.1

159. mnxr168899, EC 1.14.19.17
   2 [Fe(II)-cytochrome b5] + an N-acylsphinganine + O2 ⇌ 2 [Fe(III)-cytochrome b5] + an N-acylsphing-4-enine + 2 H2O  (generic compartment 1)
   Genes: F33D4.4 or ttm-5;Y54E5A.1

160. mnxr169000, EC 1.14.19.3
   2 [Fe(II)-cytochrome b5] + O2 + (9Z,12Z)-octadecadienoyl-CoA ⇌ 2 [Fe(III)-cytochrome b5] + (6Z,9Z,12Z)-octadecatrienoyl-CoA + 2 H2O  (generic compartment 1)
   Genes: fat-3;W08D2.4

161. mnxr169001, EC 1.14.19.3
   2 [Fe(II)-cytochrome b5] + (9Z,12Z,15Z)-octadecatrienoyl-CoA + O2 ⇌ 2 [Fe(III)-cytochrome b5] + (6Z,9Z,12Z,15Z)-octadecatetraenoyl-CoA + 2 H2O  (generic compartment 1)
   Genes: fat-3;W08D2.4

162. mnxr170581, EC 1.14.18.5
   2 [Fe(II)-cytochrome b5] + O2 + a dihydroceramide ⇌ 2 [Fe(III)-cytochrome b5] + a phytoceramide + H2O  (generic compartment 1)
   Genes: ttm-5;Y54E5A.1

163. mnxr194542
   2 [Fe(II)-cytochrome b5] + O2 + (9Z,12Z)-octadecadienoyl-CoA ⇌ 2 [Fe(III)-cytochrome b5] + (9Z,12Z,15Z)-octadecatrienoyl-CoA + 2 H2O  (generic compartment 1)
   Genes: fat-1;Y67H2A.8 or fat-2;W02A2.1

164. mnxr165510, EC 2.4.1.80
   UDP + a beta-D-glucosyl-(1<->1')-N-acylsphing-4-enine ⇌ UDP-alpha-D-glucose + an N-acylsphing-4-enine  (generic compartment 1)
   Genes: cgt-1;tag-217;T06C12.10 or cgt-2;F20B4.6 or cgt-3;F59G1.1

165. mnxr165952, EC 2.4.1.11
   [(1->4)-alpha-D-glucosyl](n) + UDP-alpha-D-glucose ⇌ [(1->4)-alpha-D-glucosyl](n+1) + UDP  (generic compartment 1)
   Genes: gsy-1;Y46G5A.31

166. mnxr166268, EC 2.4.1.186
   L-tyrosyl-[glycogenin] + UDP-alpha-D-glucose ⇌ alpha-D-glucosyl-L-tyrosyl-[glycogenin] + UDP  (generic compartment 1)
   Genes: gyg-1;F56B6.4

167. mnxr166983
   UDP + N-acyl-1-beta-D-glucosyl-15-methylhexadecasphing-4-enine ⇌ UDP-alpha-D-glucose + N-acyl-15-methylhexadecasphing-4-enine  (generic compartment 1)
   Genes: cgt-1;tag-217;T06C12.10 or cgt-2;F20B4.6 or cgt-3;F59G1.1

168. mnxr170747, EC 2.4.1.186
   [1,4-alpha-D-glucosyl](n)-L-tyrosyl-[glycogenin] + UDP-alpha-D-glucose ⇌ [1,4-alpha-D-glucosyl](n+1)-L-tyrosyl-[glycogenin] + UDP  (generic compartment 1)
   Genes: gyg-1;F56B6.4

169. mnxr166982
   a 1,2-diacyl-sn-glycero-3-phosphocholine + N-acyl-15-methylhexadecasphing-4-enine ⇌ a 1,2-diacyl-sn-glycerol + N-acyl-15-methylhexadecasphing-4-enine-1-phosphocholine  (generic compartment 1)
   Genes: sms-1;H21P03.3 or sms-2;F53H8.4

170. mnxr165398, EC 2.7.1.107
   a 1,2-diacyl-sn-glycero-3-phosphate + ADP ⇌ a 1,2-diacyl-sn-glycerol + ATP  (generic compartment 1)
   Genes: dgk-3;F54G8.2 or dgk-5;K06A1.6

171. mnxr165970, EC 2.7.8.27
   an N-acylsphing-4-enine + a 1,2-diacyl-sn-glycero-3-phosphocholine ⇌ a sphingomyelin + a 1,2-diacyl-sn-glycerol  (generic compartment 1)
   Genes: sms-1;H21P03.3 or sms-2;F53H8.4 or sms-3;Y22D7AL.8

172. mnxr166011, EC 3.1.4.12
   an N-acylsphing-4-enine + phosphocholine ⇌ a sphingomyelin + H2O  (generic compartment 1)
   Genes: asm-1;B0252.2 or asm-2;ZK455.4 or asm-3;W03G1.7 or T27F6.6

173. mnxr166837, EC 3.1.4.11
   1D-myo-inositol 1,4,5-trisphosphate + a 1,2-diacyl-sn-glycerol ⇌ a 1,2-diacyl-sn-glycero-3-phospho-(1D-myo-inositol-4,5-bisphosphate) + H2O  (generic compartment 1)
   Genes: egl-8;B0348.4 or plc-1;F31B12.1 or plc-3;T01E8.3

174. mnxr189788, EC 3.1.3.67
   a 1,2-diacyl-sn-glycero-3-phospho-(1D-myo-inositol-3,4,5-trisphosphate) + H2O ⇌ a 1,2-diacyl-sn-glycero-3-phospho-(1D-myo-inositol-4,5-bisphosphate) + phosphate  (generic compartment 1)
   Genes: daf-18;T07A9.6

175. mnxr189811, EC 3.1.3.36
   a 1,2-diacyl-sn-glycero-3-phospho-(1D-myo-inositol 4-phosphate) + phosphate ⇌ a 1,2-diacyl-sn-glycero-3-phospho-(1D-myo-inositol-4,5-bisphosphate) + H2O  (generic compartment 1)
   Genes: unc-26;JC8.10

176. mnxr167000
   phosphocholine + N-acyl-15-methylhexadecasphing-4-enine ⇌ N-acyl-15-methylhexadecasphing-4-enine-1-phosphocholine + H2O  (generic compartment 1)
   Genes: asm-1;B0252.2 or asm-2;ZK455.4

177. mnxr165586, EC 3.2.1.45
   an N-acylsphing-4-enine + D-glucose ⇌ a beta-D-glucosyl-(1<->1')-N-acylsphing-4-enine + H2O  (generic compartment 1)
   Genes: gba-1;C33C12.3 or gba-2;C33C12.8 or gba-3;F11E6.1 or gba-4;Y4C6B.6

178. mnxr165658, EC 3.2.1.46
   an N-acylsphing-4-enine + D-galactose ⇌ a beta-D-galactosyl-(1<->1')-N-acylsphing-4-enine + H2O  (generic compartment 1)
   Genes: C29E4.10

179. mnxr165913, EC 2.7.1.138
   an N-acylsphing-4-enine + ATP ⇌ ADP + an N-acylsphing-4-enine 1-phosphate  (generic compartment 1)
   Genes: cerk-1;T10B11.2

180. mnxr167250
   (5Z,8Z,11Z,14Z)-eicosatetraenoyl-CoA + a 1-acyl-sn-glycero-3-phospho-(1D-myo-inositol) ⇌ a 1-acyl-2-(5Z,8Z,11Z,14Z-eicosatetraenoyl)-sn-glycero-3-phospho-(1D-myo-inositol) + CoA  (generic compartment 1)
   Genes: mboa-7;lpiat;tag-289;F14F3.3

181. mnxr167210
   (5Z,8Z,11Z,14Z,17Z)-eicosapentaenoyl-CoA + 1-octadecanoyl-sn-glycero-3-phospho-(1D-myo-inositol) ⇌ CoA + 1-octadecanoyl-2-(5Z,8Z,11Z,14Z,17Z-eicosapentaenoyl)-sn-glycero-3-phospho-(1D-myo-inositol)  (generic compartment 1)
   Genes: mboa-7;lpiat;tag-289;F14F3.3

182. mnxr167249
   (5Z,8Z,11Z,14Z,17Z)-eicosapentaenoyl-CoA + a 1-acyl-sn-glycero-3-phospho-(1D-myo-inositol) ⇌ a 1-acyl-2-(5Z,8Z,11Z,14Z,17Z-eicosapentaenoyl)-sn-glycero-3-phospho-(1D-myo-inositol) + CoA  (generic compartment 1)
   Genes: mboa-7;lpiat;tag-289;F14F3.3

183. mnxr167680
   3-oxo-(11Z)-octadecenoyl-CoA + CO2 + CoA ⇌ malonyl-CoA + (9Z)-hexadecenoyl-CoA + H(+)  (generic compartment 1)
   Genes: elo-1;F56H11.4

184. mnxr114140, EC 2.3.1.199
   malonyl-CoA + a very-long-chain acyl-CoA ⇌ CO2 + a very-long-chain 3-oxoacyl-CoA + CoA  (generic compartment 1)
   Genes: elo-3;D2024.3 or elo-4;C40H1.4

185. mnxr169265, EC 1.1.1.330
   a very-long-chain 3-oxoacyl-CoA + NADPH ⇌ NADP(+) + a (3R)-3-hydroxyacyl-CoA  (generic compartment 1)
   Genes: let-767;dhs-10;C56G2.6

186. mnxr166219, EC 1.3.1.10, 1.3.1.104, 1.3.1.39
   a (2E)-enoyl-[ACP] + NADPH ⇌ a 2,3-saturated acyl-[ACP] + NADP(+)  (generic compartment 1)
   Genes: mecr-1 or mecr-2

187. mnxr166958, EC 1.3.1.94
   di-trans,poly-cis-dolichol + NADP(+) ⇌ di-trans,cis-polyprenol + NADPH  (generic compartment 1)
   Genes: srdf-3

188. mnxr168765, EC 1.3.1.124
   a 4,5-saturated-(3E)-enoyl-CoA + NADP(+) ⇌ a (2E,4E)-dienoyl-CoA + NADPH  (generic compartment 1)
   Genes: decr-1.2;W01C9.4 or decr-1.3;T05C12.3

189. mnxr194078, EC 1.3.1.124
   a (2E,4Z)-dienoyl-CoA + NADPH ⇌ a 4,5-saturated-(3E)-enoyl-CoA + NADP(+)  (generic compartment 1)
   Genes: decr-1.2;W01C9.4 or decr-1.3;T05C12.3

190. mnxr167048
   malonyl-CoA + H(+) + 11-methyldodecanoyl-CoA ⇌ CO2 + CoA + 3-oxoisopentadecanoyl-CoA  (generic compartment 1)
   Genes: elo-5;F41H10.7

191. mnxr167052
   malonyl-CoA + H(+) + isopentadecanoyl-CoA ⇌ CO2 + CoA + 3-oxoisoheptadecanoyl-CoA  (generic compartment 1)
   Genes: elo-5;F41H10.7 or elo-6;F41H10.8

192. mnxr168649, EC 2.3.1.250
   [Wnt protein]-L-serine + (9Z)-hexadecenoyl-CoA ⇌ [Wnt protein]-O-(9Z)-hexadecenoyl-L-serine + CoA  (generic compartment 1)
   Genes: mom-1;T07H6.2

193. mnxr169431
   adenosine 3',5'-bisphosphate + an acyl-4'-phosphopantetheine ⇌ an acyl-CoA + H2O  (generic compartment 1)
   Genes: fitm-2;fit2;fitm2;ZK265.9

194. mnxr166300, EC 1.5.5.2
   (S)-1-pyrroline-5-carboxylate + a quinol ⇌ L-proline + a quinone  (generic compartment 1)
   Genes: prdh-1;prodh;B0513.5

195. mnxr165600, EC 6.1.1.10
   tRNA(Met) + ATP + L-methionine ⇌ diphosphate + AMP + L-Methionyl-tRNA (Met)  (generic compartment 1)
   Genes: mars-1;mrs-1;F58B3.5

196. mnxr113160, EC 2.7.7.69, 2.7.7.78
   GDP + alpha-D-glucose 1-phosphate + H(+) ⇌ GDP-alpha-D-glucose + phosphate  (generic compartment 1)
   Genes: mcp-1;C10F3.4

197. mnxr114405, EC 3.6.1.22, 3.6.1.55, 3.6.1.9
   NADH + H2O ⇌ 2 H(+) + AMP + reduced beta-nicotinamide D-ribonucleotide  (generic compartment 1)
   Genes: ndx-9;F13H10.2

198. mnxr116116, EC 1.11.1.7
   2 a phenolic donor + H2O2 ⇌ 2 a phenolic radical donor + 2 H2O  (generic compartment 1)
   Genes: hpx-2;F09F3.5 or mlt-7;ZK430.8 or pxn-1;ZK994.3 or pxn-2;K09C8.5 or skpo-1;F49E12.1

199. mnxr121555, EC 2.4.1.122
   UDP + a beta-D-galactosyl-(1->3)-N-acetyl-alpha-D-galactosaminyl derivative ⇌ UDP-alpha-D-galactose + an N-acetyl-alpha-D-galactosaminyl derivative  (generic compartment 1)
   Genes: C38H2.2

200. mnxr165489, EC 2.4.1.134
   3-O-(beta-D-galactosyl-(1->4)-beta-D-xylosyl)-L-seryl-[protein] + UDP-alpha-D-galactose ⇌ 3-O-(beta-D-galactosyl-(1->3)-beta-D-galactosyl-(1->4)-beta-D-xylosyl)-L-seryl-[protein] + UDP  (generic compartment 1)
   Genes: sqv-2;Y110A2AL.14

201. mnxr166329, EC 2.4.1.135
   3-O-(beta-D-galactosyl-(1->3)-beta-D-galactosyl-(1->4)-beta-D-xylosyl)-L-seryl-[protein] + UDP-alpha-D-glucuronate ⇌ 3-O-(beta-D-GlcA-(1->3)-beta-D-Gal-(1->3)-beta-D-Gal-(1->4)-beta-D-Xyl)-L-seryl-[protein] + UDP  (generic compartment 1)
   Genes: sqv-8;ZK1307.5

202. mnxr165787, EC 2.4.1.223
   3-O-(beta-D-GlcA-(1->3)-beta-D-Gal-(1->3)-beta-D-Gal-(1->4)-beta-D-Xyl)-L-seryl-[protein] + UDP-N-acetyl-alpha-D-glucosamine ⇌ 3-O-(alpha-D-GlcNAc-(1->4)-beta-D-GlcA-(1->3)-beta-D-Gal-(1->3)-beta-D-Gal-(1->4)-beta-D-Xyl)-L-seryl-[protein] + UDP  (generic compartment 1)
   Genes: rib-2;K01G5.6

203. mnxr166278, EC 2.4.1.174
   3-O-(beta-D-GlcA-(1->3)-beta-D-Gal-(1->3)-beta-D-Gal-(1->4)-beta-D-Xyl)-L-seryl-[protein] + UDP-N-acetyl-alpha-D-galactosamine ⇌ 3-O-(beta-D-GalNAc-(1->4)-beta-D-GlcA-(1->3)-beta-D-Gal-(1->3)-beta-D-Gal-(1->4)-beta-D-Xyl)-L-seryl-[protein] + UDP  (generic compartment 1)
   Genes: sqv-5;T24D1.1

204. mnxr166273, EC 2.4.1.226
   3-O-(beta-D-GalNAc-(1->4)-beta-D-GlcA-(1->3)-beta-D-Gal-(1->3)-beta-D-Gal-(1->4)-beta-D-Xyl)-L-seryl-[protein] + UDP-alpha-D-glucuronate ⇌ 3-O-(beta-D-GlcA-(1->3)-beta-D-GalNAc-(1->4)-beta-D-GlcA-(1->3)-beta-D-Gal-(1->3)-beta-D-Gal-(1->4)-beta-D-Xyl)-L-seryl-[protein] + UDP  (generic compartment 1)
   Genes: sqv-5;T24D1.1 or mig-22;pfc-1;PAR2.4

205. mnxr166109, EC 2.4.1.175
   3-O-(beta-D-GlcA-(1->3)-beta-D-GalNAc-(1->4)-beta-D-GlcA-(1->3)-beta-D-Gal-(1->3)-beta-D-Gal-(1->4)-beta-D-Xyl)-L-seryl-[protein] + UDP-N-acetyl-alpha-D-galactosamine ⇌ 3-O-(beta-D-GalNAc-(1->4)-beta-D-GlcA-(1->3)-beta-D-GalNAc-(1->4)-beta-D-GlcA-(1->3)-beta-D-Gal-(1->3)-beta-D-Gal-(1->4)-beta-D-Xyl)-L-seryl-[protein] + UDP  (generic compartment 1)
   Genes: sqv-5;T24D1.1 or mig-22;pfc-1;PAR2.4

206. mnxr165723, EC 2.4.1.133
   3-O-(beta-D-xylosyl)-L-seryl-[protein] + UDP-alpha-D-galactose ⇌ 3-O-(beta-D-galactosyl-(1->4)-beta-D-xylosyl)-L-seryl-[protein] + UDP  (generic compartment 1)
   Genes: sqv-3;R10E11.4

207. mnxr147729, EC 5.3.3.1
   a 3-oxo-Delta(5)-steroid ⇌ a 3-oxo-Delta(4)-steroid  (generic compartment 1)
   Genes: hsd-1;Y6B3B.11

208. mnxr149878, EC 3.1.3.25
   myo-inositol + phosphate ⇌ a myo-inositol phosphate + H2O  (generic compartment 1)
   Genes: ttx-7;F13G3.5

209. mnxr150454, EC 6.4.1.3
   (2S)-ethylmalonyl-CoA + H(+) + ADP + phosphate ⇌ butanoyl-CoA + ATP + hydrogencarbonate  (generic compartment 1)
   Genes: pcca-1;F27D9.5

210. mnxr153718, EC 3.1.3.10, 3.1.3.25, 3.1.3.94
   alpha-D-galactose 1-phosphate + H2O ⇌ D-galactose + phosphate  (generic compartment 1)
   Genes: ttx-7;F13G3.5

211. mnxr165390, EC 3.5.4.37
   adenosine in double-stranded RNA + H2O ⇌ inosine in double-stranded RNA + NH4(+)  (generic compartment 1)
   Genes: adr-2;T20H4.4

212. mnxr112956, EC 3.5.1.99
   (9Z)-octadecenoate + NH4(+) ⇌ (9Z)-octadecenamide + H2O  (generic compartment 1)
   Genes: faah-1;B0218.1

213. mnxr166170, EC 1.4.3.3
   NH4(+) + a 2-oxocarboxylate + H2O2 ⇌ O2 + a D-alpha-amino acid + H2O  (generic compartment 1)
   Genes: daao-1;Y69A2AR.5

214. mnxr169543, EC 3.5.1.122
   N-terminal L-glutamyl-[protein] + NH4(+) ⇌ N-terminal L-glutaminyl-[protein] + H2O  (generic compartment 1)
   Genes: R06C7.6

215. mnxr165395, EC 2.7.11.23
   [DNA-directed RNA polymerase] + ATP ⇌ phospho-[DNA-directed RNA polymerase] + ADP  (generic compartment 1)
   Genes: cdk-12;cdtl-7;B0285.1 or cdk-1;ncc-1;T05G5.3 or cdk-7;Y39G10AL.3 or cdk-8;F39H11.3 or cdk-9;H25P06.2

216. mnxr165412, EC 2.7.10.1, 2.7.10.2, 2.7.12.1, 2.7.12.2
   L-tyrosyl-[protein] + ATP ⇌ O-phospho-L-tyrosyl-[protein] + ADP  (generic compartment 1)
   Genes: abl-1;M79.1 or ark-1;C01C7.1 or cam-1;kin-8;C01G6.8 or csk-1;Y48G1C.2 or ddr-2;svh-4;F11D5.3 or egl-15;F58A3.2 or frk-1;T04B2.2 or daf-2;Y55D5A.5 or jkk-1;F35C8.3 or kin-15;M176.6 or kin-16;M176.7 or let-23;kin-7;ZK1067.1 or mbk-1;T04C10.1 or mbk-2;F49E11.1 or mek-1;K08A8.1 or mek-2;Y54E10BL.6 or mkk-4;F42G10.2 or old-1;tkr-1;C08H9.5 or scd-2;T10H9.2 or sek-1;R03G5.2 or sid-3;B0302.1 or spe-8;F53G12.6 or src-1;Y92H12A.1 or src-2;kin-22;F49B2.5 or svh-2;T14E8.1 or vab-1;M03A1.1 or ver-3;F59F3.1 or ver-4;F59F3.5 or F09A5.2 or C03B1.5

217. mnxr165423, EC 3.1.3.48
   L-tyrosyl-[protein] + phosphate ⇌ O-phospho-L-tyrosyl-[protein] + H2O  (generic compartment 1)
   Genes: cdc-14;C17G10.4 or dep-1;F44G4.8 or lip-1;C05B10.1 or eak-6;F10G8.4 or eya-1;C49A1.4 or ptp-3;C09D8.1/C09D8.2 or cdc-25.1;K06A5.7 or cdc-25.2;F16B4.8 or cdc-25.3;ZK637.11 or mtm-3;T24A11.1 or daf-18;T07A9.6 or ptp-1;C48D5.2 or ptp-2;F59G1.5 or ptp-4;K04D7.4 or pir-2 or clr-1;F56D1.4 or tns-1;svh-6;tag-163;M01E11.7 or vhp-1;F08B1.1 or C15H7.3 or B0280.11

218. mnxr165425, EC 6.1.1.9
   tRNA(Val) + L-valine + ATP ⇌ diphosphate + AMP + L-Valyl-tRNA(Val)  (generic compartment 1)
   Genes: glp-4;vars-2;vrs-2;Y87G2A.5

219. mnxr165440, EC 3.1.3.33
   a 5'-end diphospho-(purine-ribonucleoside) in mRNA + phosphate ⇌ a 5'-end triphospho-(purine-ribonucleoside) in mRNA + H2O  (generic compartment 1)
   Genes: cel-1;C03D6.3

220. mnxr165442, EC 6.1.1.5
   tRNA(Ile) + ATP + L-isoleucine ⇌ diphosphate + AMP + L-Isoleucyl-tRNA(Ile)  (generic compartment 1)
   Genes: iars-1;irs-1;R11A8.6

221. mnxr165450, EC 6.1.1.22
   tRNA(Asn) + L-asparagine + ATP ⇌ diphosphate + AMP + L-Asparaginyl-tRNA(Asn)  (generic compartment 1)
   Genes: nars-1;nrs-1;F22D6.3

222. mnxr165457, EC 2.7.7.19
   RNA(n) + ATP ⇌ RNA(n)-3'-adenine ribonucleotide + diphosphate  (generic compartment 1)
   Genes: gld-2;ZC308.1 or gld-4;ZK858.1

223. mnxr165464, EC 7.1.1.9
   4 [Fe(II)cytochrome c] + O2 ⇌ 4 [Fe(III)cytochrome c] + 2 H2O  (generic compartment 1)
   Genes: ctc-1;coI;cox-1;MTCE.26 or ctc-2;coII;cox-2;MTCE.31 or ctc-3;coIII;cox-3;MTCE.23

224. mnxr165482, EC 6.1.1.4
   tRNA(Leu) + L-leucine + ATP ⇌ diphosphate + AMP + L-Leucyl-tRNA(Leu)  (generic compartment 1)
   Genes: lars-1;lrs-1;R74.1

225. mnxr165503, EC 2.7.11.16
   [G-protein-coupled receptor] + ATP ⇌ [G-protein-coupled receptor]-phosphate + ADP  (generic compartment 1)
   Genes: grk-1;F19C6.1 or grk-2;W02B3.2

226. mnxr165522, EC 6.1.1.11
   tRNA(Ser) + ATP + L-serine ⇌ L-seryl-tRNA(Ser) + diphosphate + AMP  (generic compartment 1)
   Genes: sars-1;srs-2;C47E12.1

227. mnxr165525, EC 3.1.3.64
   a 1,2-diacyl-sn-glycero-3-phospho-(1D-myo-inositol-3-phosphate) + H2O ⇌ a 1,2-diacyl-sn-glycero-3-phospho-(1D-myo-inositol) + phosphate  (generic compartment 1)
   Genes: mtm-1;Y110A7A.5 or mtm-3;T24A11.1 or mtm-6;cup-6;F53A2.8

228. mnxr165550, EC 2.7.1.137
   a 1,2-diacyl-sn-glycero-3-phospho-(1D-myo-inositol-3-phosphate) + ADP ⇌ a 1,2-diacyl-sn-glycero-3-phospho-(1D-myo-inositol) + ATP  (generic compartment 1)
   Genes: age-1;B0334.8 or piki-1;F39B1.1 or vps-34;let-512;B0025.1

229. mnxr165559, EC 2.7.11.26
   L-seryl-[tau protein] + ATP ⇌ O-phospho-L-seryl-[tau protein] + ADP  (generic compartment 1)
   Genes: gsk-3;sgg-1;Y18D10A.5

230. mnxr165573, EC 2.4.1.68
   N(4)-{beta-D-GlcNAc-(1->2)-alpha-D-Man-(1->3)-[beta-D-GlcNAc-(1->2)-alpha-D-Man-(1->6)]-beta-D-Man-(1->4)-beta-D-GlcNAc-(1->4)-beta-D-GlcNAc}-L-asparaginyl-[protein] + GDP-beta-L-fucose ⇌ N(4)-{beta-D-GlcNAc-(1->2)-alpha-D-Man-(1->3)-[beta-D-GlcNAc-(1->2)-alpha-D-Man-(1->6)]-beta-D-Man-(1->4)-beta-D-GlcNAcl-(1->4)-[alpha-L-Fuc-(1->6)]-beta-D-GlcNAc}-L-asparaginyl-[protein] + GDP  (generic compartment 1)
   Genes: fut-8;C10F3.6

231. mnxr165598, EC 1.2.4.4
   [dihydrolipoyllysine-residue (2-methylpropanoyl)transferase]-(R)-N(6)-lipoyl-L-lysine + 3-methyl-2-oxobutanoate ⇌ [dihydrolipoyllysine-residue (2-methylpropanoyl)transferase]-(R)-N(6)-(S(8)-2-methylpropanoyldihydrolipoyl)-L-lysine + CO2  (generic compartment 1)
   Genes: bckd-1A;Y39E4A.3

232. mnxr165633, EC 2.6.1.13
   L-glutamate 5-semialdehyde + an L-alpha-amino acid ⇌ a 2-oxocarboxylate + L-ornithine  (generic compartment 1)
   Genes: oatr-1;C16A3.10

233. mnxr165665, EC 3.1.4.4
   a 1,2-diacyl-sn-glycero-3-phosphocholine + H2O ⇌ a 1,2-diacyl-sn-glycero-3-phosphate + choline  (generic compartment 1)
   Genes: F09G2.8

234. mnxr165788, EC 2.7.7.41
   CTP + a 1,2-diacyl-sn-glycero-3-phosphate ⇌ a CDP-1,2-diacyl-sn-glycerol + diphosphate  (generic compartment 1)
   Genes: cdgs-1;C33H5.18 or Y71F9B.2

235. mnxr166806, EC 2.7.8.41
   CMP + a cardiolipin ⇌ a CDP-1,2-diacyl-sn-glycerol + 1,2-diacyl-sn-glycero-3-phospho-(1'-sn-glycerol)  (generic compartment 1)
   Genes: crls-1;F23H11.9

236. mnxr166835, EC 3.1.4.54
   a 1,2-diacyl-sn-glycero-3-phosphate + an N-acylethanolamine ⇌ N-acyl-1,2-diacyl-sn-glycero-3-phosphoethanolamine + H2O  (generic compartment 1)
   Genes: nape-1;Y37E11AR.4 or nape-2;Y37E11AR.3

237. mnxr165688, EC 2.7.7.52
   RNA(n) + UTP ⇌ RNA(n)-3'-uridine ribonucleotide + diphosphate  (generic compartment 1)
   Genes: usip-1;ZK863.4

238. mnxr165742, EC 2.3.1.97
   N-terminal glycyl-[protein] + tetradecanoyl-CoA ⇌ N-tetradecanoylglycyl-[protein] + CoA  (generic compartment 1)
   Genes: nmt-1;T17E9.2

239. mnxr165772
   IMP + methylamine ⇌ H(+) + N(6)-methyl-AMP + H2O  (generic compartment 1)
   Genes: adal-1;C44B7.12

240. mnxr165804, EC 2.5.1.18
   RX + glutathione ⇌ a halide anion + an S-substituted glutathione  (generic compartment 1)
   Genes: gst-2;K08F4.6 or gst-36;R07B1.4 or gst-3;K08F4.11 or gst-4;K08F4.7 or gst-5;R03D7.6 or gst-6;F11G11.3 or gst-7;F11G11.2 or gst-8;F11G11.1 or gst-9;R05F9.5 or gstk-1;ZK1320.1 or gstk-2;D2024.7 or gsto-1;C29E4.7 or gsto-2;C02D5.3 or gst-1;R107.7 or gst-10;Y45G12C.2

241. mnxr165817, EC 2.4.2.64
   guanosine(34) in tRNA + queuine ⇌ queuosine(34) in tRNA + guanine  (generic compartment 1)
   Genes: tgt-1;ZK829.6

242. mnxr165870, EC 6.1.1.21
   tRNA(His) + L-histidine + ATP ⇌ diphosphate + AMP + L-Histidyl-tRNA(His)  (generic compartment 1)
   Genes: hars-1;hrs-1;syh-1;T11G6.1

243. mnxr165884, EC 6.3.5.7
   L-glutamyl-tRNA(Gln) + L-glutamine + ATP + H2O ⇌ ADP + L-glutamate + L-Glutaminyl-tRNA(Gln) + phosphate  (generic compartment 1)
   Genes: Y66D12A.7

244. mnxr165409, EC 6.3.2.17
   (6S)-5,6,7,8-tetrahydrofolyl-(gamma-L-Glu)n + ATP + L-glutamate ⇌ (6S)-5,6,7,8-tetrahydrofolyl-(gamma-L-Glu)n+1 + ADP + phosphate  (generic compartment 1)
   Genes: F25B5.6

245. mnxr171418
   (L-glutamyl)n-L-gamma-glutamyl-L-glutamyl-[protein] + L-glutamate ⇌ (L-glutamyl)n+1-L-gamma-glutamyl-L-glutamyl-[protein] + H2O  (generic compartment 1)
   Genes: ccpp-6;Nnac2;EEED8.6

246. mnxr171449
   L-glutamyl-[protein] + ATP + L-glutamate ⇌ L-gamma-glutamyl-L-glutamyl-[protein] + ADP + phosphate  (generic compartment 1)
   Genes: ttll-11;H23L24.3 or ttll-5;C55A6.2

247. mnxr166071, EC 6.1.1.18
   tRNA(Gln) + L-glutamine + ATP ⇌ diphosphate + AMP + L-Glutaminyl-tRNA(Gln)  (generic compartment 1)
   Genes: qars-1;ers-1;qrs-5;Y41E3.4

248. mnxr165912, EC 2.3.2.15
   [Glu(-Cys)](n)-Gly + glutathione ⇌ [Glu(-Cys)](n+1)-Gly + glycine  (generic compartment 1)
   Genes: pcs-1;F54D5.1

249. mnxr165773, EC 6.1.1.14
   tRNA(Gly) + glycine + ATP ⇌ diphosphate + AMP + Glycyl-tRNA(Gly)  (generic compartment 1)
   Genes: gars-1;grs-1;T10F2.1

250. mnxr169661
   (9Z)-octadecenoate + glycine ⇌ N-(9Z-octadecenoyl)glycine + H2O  (generic compartment 1)
   Genes: faah-1;B0218.1

251. mnxr194202
   (5Z,8Z,11Z,14Z)-eicosatetraenoate + glycine ⇌ N-(5Z,8Z,11Z,14Z)-eicosatetraenoyl-glycine + H2O  (generic compartment 1)
   Genes: faah-1;B0218.1

252. mnxr165918, EC 2.7.11.1, 2.7.11.11, 2.7.11.12, 2.7.11.13, 2.7.11.17, 2.7.11.21, 2.7.11.22, 2.7.11.24, 2.7.11.25, 2.7.12.1, 2.7.12.2
   O-phospho-L-seryl-[protein] + ADP ⇌ L-seryl-[protein] + ATP  (generic compartment 1)
   Genes: aak-1;PAR2.3 or aak-2;T01C8.1 or air-2;stu-7;B0207.4 or akt-1;C12D8.10 or akt-2;F28H6.1 or ark-1;C01C7.1 or atm-1;Y48G1BL.2 or atl-1;T06E4.3 or bub-1;R06C7.8 or cdk-11.1;B0495.2 or cdk-11.2;ZC504.3 or cdk-12;cdtl-7;B0285.1 or pct-1;C07G1.3 or cdk-1;ncc-1;T05G5.3 or cdk-2;K03E5.3 or cdk-4;F18H3.5 or cdk-5;T27E9.3 or cdk-7;Y39G10AL.3 or cdk-8;F39H11.3 or cdk-9;H25P06.2 or cdkl-1;Y42A5A.4 or chk-1;Y39H10A.7 or chk-2;cds-1;Y60A3A.12 or cmk-1;K07A9.2 or kin-3;B0205.7 or cst-1;F14H12.4 or dapk-1;mor-3;tag-119;K12C11.4 or zyg-8;Y79H2A.11 or dkf-1;W09C5.5 or dkf-2;T25E12.4 or dlk-1;F33E2.2 or dyf-5;M04C9.5 or pek-1;F46C3.1 or gcn-2;Y81G3A.3 or egl-4;cgk-1;odr-9;F55A8.2 or famk-1;H03A11.1 or flr-4;F09B12.6 or gck-1;T19A5.2 or gck-3;Y59A8B.23 or hpk-1;F20B6.8 or ikke-1;R107.4 or ire-1;C41C4.4 or jkk-1;F35C8.3 or jnk-1;B0478.1 or kin-1;ZK909.2 or F47F2.1 or kin-19;C03C10.1 or csnk-1;Y106G6E.6 or unc-43;K11E8.1 or kgb-1;T07A9.3 or kin-20;F46F2.2 or kin-29;sma-11;F58H12.1 or ckk-1;C05H8.1 or pkc-1;kin-13;pkc-1b;ttx-4;F57F5.5 or tpa-1;B0545.1 or pkc-2;kin-11;E01H11.1 or pkc-3;aPKC;F09E5.1 or lin-45;raf-1;Y73B6A.5 or rskn-1;T01H8.1 or rskn-2;C54G4.1 or rsks-1;Y47D3A.16 or ksr-1;F13B9.5 or lrk-1;T27C10.6 or mak-1;K08F8.1 or mak-2;C44C8.6 or max-2;Y38F1A.10 or mbk-1;T04C10.1 or mbk-2;F49E11.1 or mek-1;K08A8.1 or mek-2;Y54E10BL.6 or pig-1;W03G1.6 or mig-15;ZC504.4 or mapk-15;swip-13;C05D10.2 or mkk-4;F42G10.2 or mlk-1;K11D12.10 or mnk-1;R166.5 or mom-4;F52F12.3 or mpk-1;sur-1;F43C1.2 or mrck-1;K08B12.5 or nekl-2;ZC581.1 or nekl-3;mlt-1;F19H6.1 or nekl-4;D1044.8 or lit-1;nlk;W06F12.1 or nsy-1;F59A6.1 or par-1;H39E23.1 or par-4;Y59A8B.14 or pdk-1;H42K12.1 or pik-1;K09B11.1 or pink-1;EEED8.9 or pak-1;C09B8.7 or pak-2;C45B11.1 or plk-1;plc1;C14B9.4 or plk-2;Y71F9B.7 or plk-3;plc2;F55G1.8 or pmk-1;B0218.3 or pmk-2;F42G8.3 or pmk-3;F42G8.4 or wee-1.1;F35H8.7 or wee-1.3;let-37;myt-1;spe-37;Y53C12A.1 or prk-2;F45H7.4 or riok-1;M01B12.5 or riok-2;Y105E8B.3 or riok-3;ZK632.3 or let-502;C10H11.9 or sad-1;F15A2.6 or sax-1;R11G1.4 or sek-1;R03G5.2 or sel-5;F35G12.3 or sgk-1;W10G6.2 or sma-5;W06B3.2 or smg-1;C48B6.6 or spe-6;Y66D12A.20 or spk-1;rsk-1;srk-1;B0464.5 or kin-18;sulu;T17E9.1 or tlk-1;C07A9.3 or let-363;CeTor;B0261.2 or ttn-1;W06H8.8 or unc-22;ZK617.1 or unc-51;Y60A3A.1 or vrk-1;F28B12.3 or wts-1;T20F10.1 or wnk-1;C46C2.1 or F31E3.2 or C03C10.2 or K06H7.8 or ZK507.1 or ZK507.3 or gskl-1 or C01C4.3 or zyg-1;F59E12.2

253. mnxr165874, EC 2.4.1.109
   dolichyl phosphate + 3-O-(alpha-D-mannosyl)-L-seryl-[protein] ⇌ dolichyl beta-D-mannosyl phosphate + L-seryl-[protein]  (generic compartment 1)
   Genes: F38B6.6

254. mnxr166585, EC 2.4.1.259
   alpha-D-Man-(1->2)-alpha-D-Man-(1->2)-alpha-D-Man-(1->3)-[alpha-D-Man-(1->3)-alpha-D-Man-(1->6)]-beta-D-Man-(1->4)-beta-D-GlcNAc-(1->4)-alpha-D-GlcNAc-diphosphodolichol + dolichyl beta-D-mannosyl phosphate ⇌ alpha-D-Man-(1->2)-alpha-D-Man-(1->2)-alpha-D-Man-(1->3)-[alpha-D-Man-(1->2)-alpha-D-Man-(1->3)-alpha-D-Man-(1->6)]-beta-D-Man-(1->4)-beta-D-GlcNAc-(1->4)-alpha-D-GlcNAc-diphosphodolichol + dolichyl phosphate  (generic compartment 1)
   Genes: algn-9;C14A4.3

255. mnxr166586, EC 2.4.1.260
   alpha-D-Man-(1->2)-alpha-D-Man-(1->2)-alpha-D-Man-(1->3)-[alpha-D-Man-(1->2)-alpha-D-Man-(1->3)-alpha-D-Man-(1->6)]-beta-D-Man-(1->4)-beta-D-GlcNAc-(1->4)-alpha-D-GlcNAc-diphosphodolichol + dolichyl beta-D-mannosyl phosphate ⇌ alpha-D-Man-(1->2)-alpha-D-Man-(1->2)-alpha-D-Man-(1->3)-[alpha-D-Man-(1->2)-alpha-D-Man-(1->3)-[alpha-D-Man-(1->6)]-alpha-D-Man-(1->6)]-beta-D-Man-(1->4)-beta-D-GlcNAc-(1->4)-alpha-D-GlcNAc-diphosphodolichol + dolichyl phosphate  (generic compartment 1)
   Genes: algn-12;ZC513.5

256. mnxr166587, EC 2.4.1.261
   alpha-D-Man-(1->2)-alpha-D-Man-(1->2)-alpha-D-Man-(1->3)-[alpha-D-Man-(1->2)-alpha-D-Man-(1->3)-[alpha-D-Man-(1->6)]-alpha-D-Man-(1->6)]-beta-D-Man-(1->4)-beta-D-GlcNAc-(1->4)-alpha-D-GlcNAc-diphosphodolichol + dolichyl beta-D-mannosyl phosphate ⇌ alpha-D-Man-(1->2)-alpha-D-Man-(1->2)-alpha-D-Man-(1->3)-[alpha-D-Man-(1->2)-alpha-D-Man-(1->3)-[alpha-D-Man-(1->2)-alpha-D-Man-(1->6)]-alpha-D-Man-(1->6)]-beta-D-Man-(1->4)-beta-D-GlcNAc-(1->4)-alpha-D-GlcNAc-diphosphodolichol + dolichyl phosphate  (generic compartment 1)
   Genes: algn-9;C14A4.3

257. mnxr166672, EC 2.4.1.267
   alpha-D-Man-(1->2)-alpha-D-Man-(1->2)-alpha-D-Man-(1->3)-[alpha-D-Man-(1->2)-alpha-D-Man-(1->3)-[alpha-D-Man-(1->2)-alpha-D-Man-(1->6)]-alpha-D-Man-(1->6)]-beta-D-Man-(1->4)-beta-D-GlcNAc-(1->4)-alpha-D-GlcNAc-diphosphodolichol + dolichyl beta-D-glucosyl phosphate ⇌ alpha-D-Glc-(1->3)-alpha-D-Man-(1->2)-alpha-D-Man-(1->2)-alpha-D-Man-(1->3)-[alpha-D-Man-(1->2)-alpha-D-Man-(1->3)-[alpha-D-Man-(1->2)-alpha-D-Man-(1->6)]-alpha-D-Man-(1->6)]-beta-D-Man-(1->4)-beta-D-GlcNAc-(1->4)-alpha-D-GlcNAc-diphosphodolichol + dolichyl phosphate  (generic compartment 1)
   Genes: algn-6;C08B11.8

258. mnxr166705, EC 2.4.1.265
   alpha-D-Glc-(1->3)-alpha-D-Man-(1->2)-alpha-D-Man-(1->2)-alpha-D-Man-(1->3)-[alpha-D-Man-(1->2)-alpha-D-Man-(1->3)-[alpha-D-Man-(1->2)-alpha-D-Man-(1->6)]-alpha-D-Man-(1->6)]-beta-D-Man-(1->4)-beta-D-GlcNAc-(1->4)-alpha-D-GlcNAc-diphosphodolichol + dolichyl beta-D-glucosyl phosphate ⇌ alpha-D-Glc-(1->3)-alpha-D-Glc-(1->3)-alpha-D-Man-(1->2)-alpha-D-Man-(1->2)-alpha-D-Man-(1->3)-[alpha-D-Man-(1->2)-alpha-D-Man-(1->3)-[alpha-D-Man-(1->2)-alpha-D-Man-(1->6)]-alpha-D-Man-(1->6)]-beta-D-Man-(1->4)-beta-D-GlcNAc-(1->4)-alpha-D-GlcNAc-diphosphodolichol + dolichyl phosphate  (generic compartment 1)
   Genes: algn-8;C08H9.3

259. mnxr170052, EC 2.4.1.109
   dolichyl phosphate + 3-O-(alpha-D-mannosyl)-L-threonyl-[protein] ⇌ dolichyl beta-D-mannosyl phosphate + L-threonyl-[protein]  (generic compartment 1)
   Genes: F38B6.6

260. mnxr168913, EC 2.7.11.1, 2.7.11.11, 2.7.11.12, 2.7.11.13, 2.7.11.17, 2.7.11.21, 2.7.11.22, 2.7.11.24, 2.7.11.25, 2.7.12.1, 2.7.12.2
   L-threonyl-[protein] + ATP ⇌ O-phospho-L-threonyl-[protein] + ADP  (generic compartment 1)
   Genes: aak-1;PAR2.3 or aak-2;T01C8.1 or air-2;stu-7;B0207.4 or akt-1;C12D8.10 or akt-2;F28H6.1 or ark-1;C01C7.1 or atm-1;Y48G1BL.2 or atl-1;T06E4.3 or bub-1;R06C7.8 or cdk-11.1;B0495.2 or cdk-11.2;ZC504.3 or cdk-12;cdtl-7;B0285.1 or pct-1;C07G1.3 or cdk-1;ncc-1;T05G5.3 or cdk-2;K03E5.3 or cdk-4;F18H3.5 or cdk-5;T27E9.3 or cdk-7;Y39G10AL.3 or cdk-8;F39H11.3 or cdk-9;H25P06.2 or cdkl-1;Y42A5A.4 or chk-1;Y39H10A.7 or chk-2;cds-1;Y60A3A.12 or cmk-1;K07A9.2 or kin-3;B0205.7 or cst-1;F14H12.4 or dapk-1;mor-3;tag-119;K12C11.4 or zyg-8;Y79H2A.11 or dkf-1;W09C5.5 or dkf-2;T25E12.4 or dlk-1;F33E2.2 or dyf-5;M04C9.5 or pek-1;F46C3.1 or gcn-2;Y81G3A.3 or egl-4;cgk-1;odr-9;F55A8.2 or famk-1;H03A11.1 or flr-4;F09B12.6 or gck-1;T19A5.2 or gck-3;Y59A8B.23 or hpk-1;F20B6.8 or ikke-1;R107.4 or ire-1;C41C4.4 or jkk-1;F35C8.3 or jnk-1;B0478.1 or kin-1;ZK909.2 or F47F2.1 or kin-19;C03C10.1 or csnk-1;Y106G6E.6 or unc-43;K11E8.1 or kgb-1;T07A9.3 or kin-20;F46F2.2 or kin-29;sma-11;F58H12.1 or ckk-1;C05H8.1 or pkc-1;kin-13;pkc-1b;ttx-4;F57F5.5 or tpa-1;B0545.1 or pkc-2;kin-11;E01H11.1 or pkc-3;aPKC;F09E5.1 or lin-45;raf-1;Y73B6A.5 or rskn-1;T01H8.1 or rskn-2;C54G4.1 or rsks-1;Y47D3A.16 or ksr-1;F13B9.5 or lrk-1;T27C10.6 or mak-1;K08F8.1 or mak-2;C44C8.6 or max-2;Y38F1A.10 or mbk-1;T04C10.1 or mbk-2;F49E11.1 or mek-1;K08A8.1 or mek-2;Y54E10BL.6 or pig-1;W03G1.6 or mig-15;ZC504.4 or mapk-15;swip-13;C05D10.2 or mkk-4;F42G10.2 or mlk-1;K11D12.10 or mnk-1;R166.5 or mom-4;F52F12.3 or mpk-1;sur-1;F43C1.2 or mrck-1;K08B12.5 or nekl-2;ZC581.1 or nekl-3;mlt-1;F19H6.1 or nekl-4;D1044.8 or lit-1;nlk;W06F12.1 or nsy-1;F59A6.1 or par-1;H39E23.1 or par-4;Y59A8B.14 or pdk-1;H42K12.1 or pik-1;K09B11.1 or pink-1;EEED8.9 or pak-1;C09B8.7 or pak-2;C45B11.1 or plk-1;plc1;C14B9.4 or plk-2;Y71F9B.7 or plk-3;plc2;F55G1.8 or pmk-1;B0218.3 or pmk-2;F42G8.3 or pmk-3;F42G8.4 or wee-1.1;F35H8.7 or wee-1.3;let-37;myt-1;spe-37;Y53C12A.1 or prk-2;F45H7.4 or riok-1;M01B12.5 or riok-2;Y105E8B.3 or riok-3;ZK632.3 or let-502;C10H11.9 or sad-1;F15A2.6 or sax-1;R11G1.4 or sek-1;R03G5.2 or sel-5;F35G12.3 or sgk-1;W10G6.2 or sma-5;W06B3.2 or smg-1;C48B6.6 or spe-6;Y66D12A.20 or spk-1;rsk-1;srk-1;B0464.5 or kin-18;sulu;T17E9.1 or tlk-1;C07A9.3 or let-363;CeTor;B0261.2 or ttn-1;W06H8.8 or unc-22;ZK617.1 or unc-51;Y60A3A.1 or vrk-1;F28B12.3 or wts-1;T20F10.1 or wnk-1;C46C2.1 or F31E3.2 or C03C10.2 or K06H7.8 or ZK507.1 or ZK507.3 or gskl-1 or C01C4.3 or zyg-1;F59E12.2